One subsystem of EMBL GEMs Didymococcus colitermitum TAV2, a genome-scale metabolic model of Didymococcus colitermitum TAV2: 4 reactions and 3 genes.
The model file names no subsystems; reactions are grouped by the subsystem or pathway that their identifiers have in BiGG, VMH, KEGG or MetaCyc, so a group may be only a fragment of its pathway.

1. Adenylate kinase (d form)
   DAMP + DATP <-> 2 DADP  (cytosol)

2. Adenylate kinase
   CMP + CTP <-> 2 CDP  (cytosol)
   Genes: WP_043587634.1

3. Adenylate kinase
   CTP + DCMP <-> CDP + DCDP  (cytosol)
   Genes: WP_043587634.1

4. Sulfate adenylyltransferase, EC 2.7.7.4
   ATP + H+ + Sulfate -> Adenosine 5'-phosphosulfate + Diphosphate  (cytosol)
   Genes: WP_043584062.1 and WP_081721864.1

Subsystem: Nucleotides